Empty model structure (qLSLab/integrate): genome-scale metabolic model of an organism or community that the file does not name
File ENGRO2_hgnc_id.xml in the GitHub repository qLSLab/integrate.

The model has 496 reactions, 422 metabolites and 472 genes. Metabolites by compartment: cytosol 259, mitochondrium 90, extracellular 73.
The model file names no subsystems; reactions are grouped by the subsystem or pathway that their identifiers have in BiGG, VMH, KEGG or MetaCyc, so a group may be only a fragment of its pathway.

Subsystems (reactions, genes):
- Exchange and demand reactions: 67, 0
- Reactions with no subsystem: 53, 39
- Transport, extracellular: 44, 74
- Transport, Mitochondrial: 35, 19
- Transport: 25, 72
- Valine, leucine, and isoleucine metabolism: 22, 26
- Cholesterol metabolism: 22, 12
- Glycolysis / Gluconeogenesis: 17, 43
- Purine and Pyrimidine Biosynthesis: 17, 11
- Nucleotide Salvage Pathway: 17, 17
- Arginine and proline metabolism: 17, 19
- Citric Acid Cycle: 14, 22
- Folate Metabolism: 13, 9
- Tryptophan metabolism: 13, 9
- Cofactor and Prosthetic Group Biosynthesis: 10, 11
- Lysine metabolism: 9, 10
- Pentose phosphate pathway: 8, 11
- Glutamate metabolism: 8, 8
- Urea cycle/amino group metabolism: 6, 8
- Alanine and Aspartate Metabolism: 6, 8
- Cysteine Metabolism: 6, 3
- Histidine metabolism: 5, 11
- Methionine Metabolism: 5, 12
- Glycine and Serine Metabolism: 5, 6
- Oxidative Phosphorylation: 4, 49
- Glutathione metabolism: 4, 7
- Sterol Biosynthesis: 4, 4
- Tyrosine metabolism: 4, 4
- Pyruvate metabolism: 3, 3
- UREA CYCLE: 3, 3
- Sterol Metabolism: 3, 4
- Anaplerotic Reactions: 2, 3
- Butanoate metabolism: 2, 11
- Glycine, serine and threonine metabolism: 2, 1
- Membrane Lipid Metabolism: 2, 3
- beta-Alanine metabolism: 2, 7
- ROS Detoxification: 1, 1
- NAD Metabolism: 1, 1
- Transport, mitochondria: 1, 0
- IMP Biosynthesis: 1, 1
- Pyrimidine Biosynthesis: 1, 1
- Nucleotide Metabolism: 1, 2
- Alternate Carbon Metabolism: 1, 0
- Methionine and cysteine metabolism: 1, 0
- Fatty acid oxidation: 1, 2
- Biomass and maintenance functions: 1, 0
- Taurine and hypotaurine metabolism: 1, 1
- Secondary transporters: 1, 0
- Tyr, Phe, Trp Biosynthesis: 1, 0
- Tyrosine, Tryptophan, and Phenylalanine Metabolism: 1, 2
- Propanoate metabolism: 1, 1
- Glycerophospholipid metabolism: 1, 1
- Glycerolipid metabolism: 1, 0

Biomass reaction Biomass: 0.505626 alaninec + 0.35926 argininec + 0.279425 asparaginec + 0.352607 aspartatec + 0.325996 glutaminec + 0.385872 glutamatec + 0.538891 glycinec + 0.412484 prolinec + 0.392525 serinec + 0.153018 methioninec + 0.31269 threoninec + 0.013306 tryptophanc + 0.126406 histidinec + 0.592114 lysinec + 0.352607 valinec + 0.545544 leucinec + 0.286078 isoleucinec + 0.259466 phenylalaninec + 0.159671 tyrosinec + 0.046571 cysteinec + 0.013183 dATPc + 0.009442 dCTPc + 0.009898 dGTPc + 0.013091 dTTPc + 0.039036 CTPc + 0.036117 GTPc + 0.053446 UTPc + 20.7045 ATPc + 20.6508 H2Oc + 0.275194 glucose6phosphatec + 0.020401 cholesterolc + 0.271039 palmitatec => biomassc + 20.6508 ADPc + 20.6508 Pic + 20.6508 Hc